Folate biosynthesis in Lactobacillus kefiranofaciens (strain ZW3)
Subsystem of Path2Models BMID000000140390, a genome-scale metabolic model of Lactobacillus kefiranofaciens (strain ZW3). It holds 11 reactions and 5 genes.
The model assigns no subsystems; reactions are grouped by the KEGG pathway of their KEGG reaction, so a group may be only a fragment of its pathway. Arrows are two-way because the pipeline did not curate directions.

reaction | equation | compartment | EC | gene rule | PMID
MNXR14999_i: dihydrofolate:NAD+ oxidoreductase | H(+) + NADH(2-) + folate <=> dihydrofolate(2-) + NAD(+) | intracellular | 1.5.1.3 | WANG_0764 | -
MNXR14705_i: 5,6,7,8-tetrahydrofolate:NAD+ oxidoreductase | H(+) + NADH(2-) + dihydrofolate(2-) <=> (6S)-5,6,7,8-tetrahydrofolate + NAD(+) | intracellular | 1.5.1.3 | WANG_0764 | -
MNXR14706_i: 5,6,7,8-tetrahydrofolate:NAD+ oxidoreductase | 2 H(+) + 2 NADH(2-) + folate <=> (6S)-5,6,7,8-tetrahydrofolate + 2 NAD(+) | intracellular | 1.5.1.3 | WANG_0764 | -
MNXR1561_i: 5,6,7,8-tetrahydrofolate:NADP+ oxidoreductase | H(+) + dihydrofolate(2-) + NADPH <=> NADP(+) + (6S)-5,6,7,8-tetrahydrofolate | intracellular | 1.5.1.3 | WANG_0764 or MetaCyc_GHZJ_797_MONOMER | -
MNXR2269_i: dihydrofolate:NADP+ oxidoreductase | H(+) + NADPH + folate <=> dihydrofolate(2-) + NADP(+) | intracellular | 1.5.1.3 | WANG_0764 | -
MNXR32670_i: 7,8-dihydropteroate:L-glutamate ligase (ADP-forming) | H(+) + dihydrofolate(2-) + ADP + phosphate <=> ATP + L-glutamate + 7,8-dihydropteroate | intracellular | 6.3.2.12, 6.3.2.17 | WANG_0853 or MetaCyc_GHZJ_887_MONOMER | -
MNXR36005_i: Tetrahydrofolyl-[Glu](n):L-glutamate gamma-ligase (ADP-forming) | Tetrahydrofolyl-[Glu](n) + ATP + L-glutamate <=> Tetrahydrofolyl-[Glu](n) + ADP + phosphate | intracellular | 6.3.2.17 | WANG_0853 | -
MNXR55940_i: Tetrahydrofolate:L-glutamate gamma-ligase (ADP-forming) | ATP + (6S)-5,6,7,8-tetrahydrofolate + L-glutamate <=> a tetrahydrofolate-glutamate + ADP + phosphate | intracellular | 6.3.2.17 | WANG_0853 | -
MNXR30623_i: chorismate:L-glutamine aminotransferase | chorismate(2-) + L-glutamine zwitterion <=> 4-amino-4-deoxychorismate(1-) + L-glutamate | intracellular | 2.6.1.85 | MetaCyc_GHZJ_1658_MONOMER | -
MNXR467_i: 4-amino-4-deoxychorismate pyruvate-lyase | H(+) + pyruvate + 4-aminobenzoate <=> 4-amino-4-deoxychorismate(1-) | intracellular | 4.1.3.38 | - | -
MNXR14707_i: 5,6,7,8-tetrahydrofolate:NADP+ oxidoreductase | 2 H(+) + 2 NADPH + folate <=> 2 NADP(+) + (6S)-5,6,7,8-tetrahydrofolate | intracellular | 1.5.1.3 | WANG_0764 | -

Genes: WANG_0764, MetaCyc_GHZJ_797_MONOMER, WANG_0853, MetaCyc_GHZJ_887_MONOMER, MetaCyc_GHZJ_1658_MONOMER